One subsystem of Nostoc-punctiforme (paromita98/RECONSTRUCTION-OF-GENOME-SCALE-METABOLIC-MODEL), a genome-scale metabolic model of Nostoc punctiforme: 7 reactions and 1 gene.

1. L-Cysteine hydrogen-sulfide-lyase (deaminating; pyruvate-forming), EC 4.4.1.1, 4.2.1.15
   H2O + L-Cysteine => H+ + Pyruvate + NH3 + H2S  (cytosol)
   Genes: NC_010628_1_7942964_7941672

2. L-Cystine L-Cysteine-lyase (deaminating), EC 4.4.1.1, 4.2.1.15
   H2O + L-Cystine <=> Pyruvate + NH3 + Thiocysteine  (cytosol)
   Genes: NC_010628_1_7942964_7941672

3. Cystathionine L-homocysteine-lyase (deaminating), EC 4.4.1.13, 4.4.1.6, 4.4.1.8
   H2O + Cystathionine => Pyruvate + NH3 + Homocysteine  (cytosol)

4. Selenocystathionine L-homocysteine-lyase (deaminating), EC 4.4.1.13, 4.4.1.6, 4.4.1.8
   H2O + Selenocystathionine => Pyruvate + NH3 + Selenohomocysteine  (cytosol)

5. S-Alkyl-L-cysteine alkylthiol-lyase (deaminating), EC 4.4.1.13, 4.4.1.6, 4.4.1.8
   H2O + H+ + S-Alkyl-L-cysteine => Pyruvate + NH3 + Alkyl thiol  (cytosol)

6. RS-CH2-CH(NH3+)COO- thiol-lyase (deaminating), EC 4.4.1.13, 4.4.1.6, 4.4.1.8
   H2O + H+ + S-Aryl-L-cysteine => Pyruvate + NH3 + RSH  (cytosol)

7. L-cystathionine L-homocysteine-lyase (deaminating; pyruvate-forming), EC 4.4.1.13, 4.4.1.6, 4.4.1.8
   H2O + (2R)-2-azaniumyl-4-{[(2R)-2-azaniumyl-2-carboxylatoethyl]sulfanyl}butanoate => Pyruvate + NH3 + Homocysteine  (cytosol)

Subsystem: glucosinolate biosynthesis from tetrahomomethionine